quercetin sulfate biosynthesis in an organism or community that the file does not name
Subsystem of Soybean_GSMM (LucianaMartins26/DielModels), a genome-scale metabolic model of an organism or community that the file does not name. It holds 9 reactions and 1 gene.
The model file names no subsystems; reactions are grouped by the subsystem or pathway that their identifiers have in BiGG, VMH, KEGG or MetaCyc, so a group may be only a fragment of its pathway.

1. 3'-Phosphoadenylylsulfate:quercetin 3-sulfotransferase (FLAVONOL-3-SULFOTRANSFERASE-RXN_c)
   quercetin + 3-phosphoadenylylsulfate => adenosine 3',5'-bisphosphate + quercetin 3-sulfate + H+  (cytosol)
   Genes: GN7V-47272

2. 3'-Phosphoadenylylsulfate:quercetin-3-sulfate 3'-sulfotransferase (2.8.2.26-RXN_c)
   quercetin 3-sulfate + 3-phosphoadenylylsulfate => adenosine 3',5'-bisphosphate + H+ + quercetin-3,3'-bissulfate  (cytosol)

3. 3'-Phosphoadenylylsulfate:quercetin-3,3'-bissulfate (2.8.2.28-RXN_c)
   3-phosphoadenylylsulfate + quercetin-3,3'-bissulfate => adenosine 3',5'-bisphosphate + quercetin 3,3',7-trissulfate  (cytosol)

4. RXN-10132 (RXN-10132_c)
   3-phosphoadenylylsulfate + quercetin 3,3',7-trissulfate => adenosine 3',5'-bisphosphate + quercetin 3, 3', 4', 7-tetrasulfate + H+  (cytosol)

5. 3'-Phosphoadenylylsulfate:quercetin-3-sulfate 4'-sulfotransferase (2.8.2.27-RXN_c)
   quercetin 3-sulfate + 3-phosphoadenylylsulfate => adenosine 3',5'-bisphosphate + H+ + quercetin-3,4'-bissulfate  (cytosol)

6. 3'-phosphoadenylyl-sulfate:quercetin-3,3'-bissulfate (RXN-10130_c)
   3-phosphoadenylylsulfate + quercetin-3,4'-bissulfate => adenosine 3',5'-bisphosphate + quercetin 3, 4', 7-trisulfate  (cytosol)

7. RXN-10131 (RXN-10131_c)
   quercetin 3, 4', 7-trisulfate + 3-phosphoadenylylsulfate => adenosine 3',5'-bisphosphate + quercetin 3, 3', 4', 7-tetrasulfate + H+  (cytosol)

8. RXN-10138 (RXN-10138_c)
   isorhamnetin + 3-phosphoadenylylsulfate => adenosine 3',5'-bisphosphate + isorhamnetin 3-sulfate + H+  (cytosol)

9. RXN-10244 (RXN-10244_c)
   isorhamnetin 3-sulfate + 3-phosphoadenylylsulfate => adenosine 3',5'-bisphosphate + isorhamnetin 3, 4'-bisulfate + H+  (cytosol)